folate transformations I in Brevundimonas naejangsanensis
Subsystem of Brevundimonas-naejangsanensis (paromita98/RECONSTRUCTION-OF-GENOME-SCALE-METABOLIC-MODEL), a genome-scale metabolic model of Brevundimonas naejangsanensis. It holds 6 reactions and 2 genes.

1. 5,10-methylenetetrahydrofolate:NADP+ oxidoreductase (rxn00907_c0), EC 1.5.1.5
   NADP + 5-10-Methylenetetrahydrofolate <-> NADPH + 5-10-Methenyltetrahydrofolate  (cytosol)
   Genes: NZ_CP032707_1_2434179_2433292

2. 5,10-Methenyltetrahydrofolate 5-hydrolase(decyclizing) (rxn01211_c0), EC 3.5.4.9
   H2O + 5-10-Methenyltetrahydrofolate <-> H+ + 10-Formyltetrahydrofolate  (cytosol)
   Genes: NZ_CP032707_1_2434179_2433292

3. 5-methyltetrahydropteroyltri-L-glutamate:L-selenohomocysteine Se-methyltransferase (rxn16206_c0), EC 2.1.1.14
   5-Methyltetrahydropteroyltri-L-glutamate + Selenohomocysteine <-> Tetrahydropteroyltri-L-glutamate + Selenomethionine  (cytosol)

4. Formate:tetrahydrofolate ligase (ADP-forming) (rxn00690_c0), EC 6.3.4.3
   ATP + Formate + Tetrahydrofolate -> Phosphate + ADP + 10-Formyltetrahydrofolate  (cytosol)

5. 5,10-Methylenetetrahydrofolate:glycine hydroxymethyltransferase (rxn00692_c0), EC 2.1.2.1
   H2O + Glycine + 5-10-Methylenetetrahydrofolate <-> L-Serine + Tetrahydrofolate  (cytosol)
   Genes: NZ_CP032707_1_2804853_2803588

6. 5,10-methylenetetrahydromethanopterin:glycine hydroxymethyltransferase (rxn15964_c0), EC 2.1.2.1
   L-Serine + H4MPT -> H2O + Glycine + 5,10-Methylenetetrahydromethanopterin  (cytosol)
   Genes: NZ_CP032707_1_2804853_2803588 Closed in the default model.

Genes: NZ_CP032707_1_2804853_2803588, NZ_CP032707_1_2434179_2433292